# Cardiolipin Biosynthesis CL(14:1(9Z)/15:1(11Z)/15:1(9Z)/28:1(9Z)) (PW010854)

Organism: Saccharomyces cerevisiae S288C
Source: YMDB

## Proteins
Probable 1-acyl-sn-glycerol-3-phosphate acyltransferase (SLC1, YDL052C, P33333); Glycerol-3-phosphate O-acyltransferase 1 (GPT1, YBL011W, P32784); Glycerol-3-phosphate O-acyltransferase 2 (GPT2, YKR067W, P36148); Lysophospholipid acyltransferase (ALE1, YOR175C, Q08548); CDP-diacylglycerol--glycerol-3-phosphate 3-phosphatidyltransferase (PGS1, YCL004W, P25578); Phosphatidate cytidylyltransferase (CDS1, YBR029C, P38221); Cardiolipin synthase (CRD1, YDL142C, Q07560); Lipase 5 (TGL5, YOR081C, Q12043); Lipase 4 (TGL4, YKR089C, P36165); Phosphatidylglycerophosphatase GEP4, mitochondrial (GEP4, YHR100C, P38812); Taz1p (N1NWI7); Cld1p (N1P9W4); Mitochondrial distribution and morphology protein 35 (MDM35, YKL053C-A, O60200); Mitochondrial distribution and morphology protein 10 (MDM10, YAL010C, P18409); Maintenance of mitochondrial morphology protein 1 (MMM1, YLL006W, P41800); Mitochondrial distribution and morphology protein 34 (MDM34, YGL219C, P53083); Phosphatidate cytidylyltransferase, mitochondrial (TAM41, YGR046W, P53230); Protein UPS1, mitochondrial (UPS1, YLR193C, Q05776); Lysophosphatidic acid:oleoyl-CoA acyltransferase 1 (LOA1, YPR139C, Q06508); Mitochondrial distribution and morphology protein 12 (MDM12, YOL009C, Q92328)

## Metabolites
Coenzyme A; Glycerol 3-phosphate; Pyrophosphate; LPA(16:0/0:0); Cytidine triphosphate; Palmityl-CoA; Dihydroxyacetone phosphate; Cytidine monophosphate; NADPH; NADP; hexadec-2-enoyl-CoA; palmitoyl-CoA; hydron; water; phosphate; PA(16:0/16:1(9Z)); CL(14:1(9Z)/15:1(11Z)/15:1(9Z)/28:1(9Z)); 1-MLCL(0:0/16:0/16:0/16:0); 2-MLCL(16:0/16:0/16:0/0:0); CDP-DG(14:1(9Z)/15:1(11Z)); CDP-DG(15:1(9Z)/28:1(9Z)); PA(14:1(9Z)/15:1(11Z)); PGP(16:0/16:0); PG(16:0/16:0); Glycerone phosphate

## Reactions of these enzymes among the pathway's metabolites
1. PA(14:1(9Z)/15:1(11Z)) + Hydrogen Ion + Cytidine triphosphate => Pyrophosphate + CDP-DG(14:1(9Z)/15:1(11Z)); enzyme: Phosphatidate cytidylyltransferase (CDS1), Phosphatidate cytidylyltransferase, mitochondrial (TAM41)
2. CDP-DG(14:1(9Z)/15:1(11Z)) + Glycerol 3-phosphate => PGP(16:0/16:0) + Hydrogen Ion + Cytidine monophosphate; enzyme: CDP-diacylglycerol--glycerol-3-phosphate 3-phosphatidyltransferase (PGS1)
3. PGP(16:0/16:0) + water => phosphate + PG(16:0/16:0); enzyme: Phosphatidylglycerophosphatase GEP4, mitochondrial (GEP4)
4. PG(16:0/16:0) + CDP-DG(15:1(9Z)/28:1(9Z)) => Cytidine monophosphate + Hydrogen Ion + CL(14:1(9Z)/15:1(11Z)/15:1(9Z)/28:1(9Z)); enzyme: Cardiolipin synthase (CRD1)
5. CL(14:1(9Z)/15:1(11Z)/15:1(9Z)/28:1(9Z)) => 1-MLCL(0:0/16:0/16:0/16:0); enzyme: Cld1p (N1P9W4)
6. 2-MLCL(16:0/16:0/16:0/0:0) => CL(14:1(9Z)/15:1(11Z)/15:1(9Z)/28:1(9Z)); enzyme: Taz1p (N1NWI7)